Organism: Homo sapiens
Category: Metabolite Pathway / Metabolic

Summary:
A triglyceride (TG, triacylglycerol, TAG, or triacylglyceride) is an ester derived from glycerol and three fatty acids. Triglycerides are the main constituents of body fat in humans and other animals, as well as vegetable fat. They are also present in the blood to enable the bidirectional transference of adipose fat and blood glucose from the liver, and are a major component of human skin oils. (Wikipedia) De novo biosynthesis of triglycerides is also known as the phosphatidic acid pathway, and it is mainly associated with the liver and adipose tissue. All membrane-localized enzymes are coloured dark green in the image. First, dihydroxyacetone phosphate (or glycerone phosphate) from glycolysis is used by the cytosolic enzyme glycerol-3-phosphate dehydrogenase [NAD(+)] to synthesize sn-glycerol 3-phosphate. Second, the mitochondrial outer membrane enzyme glycerol-3-phosphate acyltransferase esterifies an acyl-group to the sn-1 position of sn-glycerol 3-phosphate to form 1-acyl-sn-glycerol 3-phosphate (lysophosphatidic acid or LPA). The next three steps are localized to the endoplasmic reticulum membrane. The enzyme 1-acyl-sn-glycerol-3-phosphate acyltransferase converts LPA into phosphatidic acid (1,2-diacyl-sn-glycerol 3-phosphate) by esterifying an acyl-group to the sn-2 position of the glycerol backbone. Next, magnesium-dependent phosphatidate phosphatase catalyzes the conversion of phosphatidic acid into diacylglycerol. Last, the enzyme diacylglycerol O-acyltransferase synthesizes triacylglycerol from diacylglycerol and a fatty acyl-CoA.

Steps:
1. NADH + Dihydroxyacetone phosphate + Hydrogen Ion => NAD + Glycerol 3-phosphate; catalyst: Glycerol-3-phosphate dehydrogenase [NAD(+)], cytoplasmic (GPD1)
2. gamma-Linolenoyl-CoA + Glycerol 3-phosphate => Coenzyme A + LPA(18:3(6Z,9Z,12Z)/0:0); catalyst: Glycerol-3-phosphate acyltransferase 1, mitochondrial (GPAM)
3. Tetracosanoyl-CoA + LPA(18:3(6Z,9Z,12Z)/0:0) => Coenzyme A + PA(18:3(6Z,9Z,12Z)/24:0); catalyst: 1-acyl-sn-glycerol-3-phosphate acyltransferase alpha (AGPAT1)
4. Water + PA(18:3(6Z,9Z,12Z)/24:0) => DG(18:3(6Z,9Z,12Z)/24:0/0:0) + Phosphate; catalyst: Phosphatidate phosphatase LPIN1 (LPIN1)
5. DG(18:3(6Z,9Z,12Z)/24:0/0:0) + Stearidonoyl-CoA => Coenzyme A + TG(18:3(6Z,9Z,12Z)/24:0/18:4(6Z,9Z,12Z,15Z)); catalyst: Diacylglycerol O-acyltransferase 1 (DGAT1)

Linked pathways:
Glycolysis via Dihydroxyacetone phosphate

Proteins:
Glycerol-3-phosphate acyltransferase 1, mitochondrial (GPAM, Q9HCL2); Glycerol-3-phosphate dehydrogenase [NAD(+)], cytoplasmic (GPD1, P21695); 1-acyl-sn-glycerol-3-phosphate acyltransferase alpha (AGPAT1, Q99943); Diacylglycerol O-acyltransferase 1 (DGAT1, O75907); Phosphatidate phosphatase LPIN1 (LPIN1, Q14693)

Metabolites:
Coenzyme A; DG(18:3(6Z,9Z,12Z)/24:0/0:0); Dihydroxyacetone phosphate; Glycerol 3-phosphate; Hydrogen Ion; LPA(18:3(6Z,9Z,12Z)/0:0); NAD; NADH; PA(18:3(6Z,9Z,12Z)/24:0); Phosphate; Stearidonoyl-CoA; TG(18:3(6Z,9Z,12Z)/24:0/18:4(6Z,9Z,12Z,15Z)); Tetracosanoyl-CoA; Water; gamma-Linolenoyl-CoA

References:
PMID 18238778, PMID 21873652, PMID 16214399, PMID 8944226, PMID 24549054, PMID 7772607, PMID 14702039, PMID 17974005

Pathway: De Novo Triacylglycerol Biosynthesis TG(18:3(6Z,9Z,12Z)/24:0/18:4(6Z,9Z,12Z,15Z)) (SMP0024496, PW025371)